ModelinRefCondition_mgdg182_9_12_c (bgoli/cbmpy-dev): Methylglyoxal Metabolism
Organism: an organism or community that the file does not name
3 reactions.
The model file names no subsystems; reactions are grouped by the subsystem or pathway that their identifiers have in BiGG, VMH, KEGG or MetaCyc, so a group may be only a fragment of its pathway.

- Dihydroxyacetone phosphate => Phosphate + Methylglyoxal in the cytosol. methylglyoxal synthase (EC 4.2.3.3), no gene assigned.
- Reduced glutathione + Methylglyoxal <=> (R)-S-Lactoylglutathione in the cytosol. lactoylglutathione lyase (EC 4.4.1.5), no gene assigned.
- H2O + (R)-S-Lactoylglutathione => H+ + Reduced glutathione + D-Lactate in the cytosol. hydroxyacylglutathione hydrolase (EC 3.1.2.6), no gene assigned.